Path2Models BMID000000142700: C5-Branched dibasic acid metabolism
Organism: Clostridium stercorarium subsp. stercorarium (strain ATCC 35414 / DSM 8532 / NCIMB 11754)
4 reactions and 5 genes.
The model assigns no subsystems; reactions are grouped by the KEGG pathway of their KEGG reaction, so a group may be only a fragment of its pathway. Arrows are two-way because the pipeline did not curate directions.

- H2O + citraconate(2-) ⇌ D-erythro-3-methylmalate(2-) in the intracellular. R03898 (EC 4.2.1.35), encoded by Clst_1337 or Clst_1338.
- NADH(2-) + CO(2) + 2-oxobutanoate ⇌ D-erythro-3-methylmalate(2-) + NAD(+) in the intracellular. (2R,3S)-3-methylmalate:NAD+ oxidoreductase (EC 1.1.1.85, 1.1.1.n5), encoded by Clst_1336.
- H2O + citraconate(2-) ⇌ D-citramalate(2-) in the intracellular. (R)-2-Methylmalate hydro-lyase (EC 4.2.1.35), encoded by Clst_1337 or Clst_1338.
- H(+) + 2 pyruvate ⇌ CO(2) + 2-acetyllactate in the intracellular. pyruvate:pyruvate acetaldehydetransferase (decarboxylating) (EC 2.2.1.6, 4.1.3.18), encoded by Clst_1333 or Clst_1335.

Genes: Clst_1337, Clst_1338, Clst_1336, Clst_1333, Clst_1335